Cardiolipin Biosynthesis CL(8:0/13:0/18:0/i-21:0) (SMP0668972)

Organism: Rattus norvegicus
Category: Metabolite Pathway / Metabolic
Propagated by homology from SMP0227657

Description
Cardiolipin (CL) is an important component of the inner mitochondrial membrane where it constitutes about 20% of the total lipid composition. It is essential for the optimal function of numerous enzymes that are involved in mitochondrial energy metabolism (Wikipedia). Cardiolipin biosynthesis occurs mainly in the mitochondria, but there also exists an alternative synthesis route for CDP-diacylglycerol that takes place in the endoplasmic reticulum. This second route may supplement this pathway. All membrane-localized enzymes are coloured dark green in the image. First, dihydroxyacetone phosphate (or glycerone phosphate) from glycolysis is used by the cytosolic enzyme glycerol-3-phosphate dehydrogenase [NAD(+)] to synthesize sn-glycerol 3-phosphate. Second, the mitochondrial outer membrane enzyme glycerol-3-phosphate acyltransferase esterifies an acyl-group to the sn-1 position of sn-glycerol 3-phosphate to form 1-acyl-sn-glycerol 3-phosphate (lysophosphatidic acid or LPA). Third, the enzyme 1-acyl-sn-glycerol-3-phosphate acyltransferase converts LPA into phosphatidic acid (PA or 1,2-diacyl-sn-glycerol 3-phosphate) by esterifying an acyl-group to the sn-2 position of the glycerol backbone. PA is then transferred to the inner mitochondrial membrane to continue cardiolipin synthesis. Fourth, magnesium-dependent phosphatidate cytidylyltransferase catalyzes the conversion of PA into CDP-diacylglycerol. Fifth, CDP-diacylglycerol--glycerol-3-phosphate 3-phosphatidyltransferase synthesizes phosphatidylglycerophosphate (PGP). Sixth, phosphatidylglycerophosphatase and protein-tyrosine phosphatase dephosphorylates PGP to form phosphatidylglycerol (PG). Last, cardiolipin synthase catalyzes the synthesis of cardiolipin by transferring a phosphatidyl group from a second CDP-diacylglycerol to PG. It requires a divalent metal cation cofactor.

References
PMID 15057822, PMID 22673903, PMID 15489334, PMID 15632090